One subsystem of Escherichia coli str. K-12 substr. MG1655 merged with RP_model_1_1 (brsynth/rptools), a genome-scale metabolic model of Escherichia coli K-12: 7 reactions and 10 genes.
The model file names no subsystems; reactions are grouped by the subsystem or pathway that their identifiers have in BiGG, VMH, KEGG or MetaCyc, so a group may be only a fragment of its pathway.

reaction | equation | compartment | EC | gene rule | PMID
R29CE564 | H(+) + NADH + oxaloacetate <=> NAD(+) + (S)-malate | cytoplasm | 1.1.1.299, 1.1.1.37 | MDH_ECOLI | -
R65B6F499 | 1-pyrroline-5-carboxylate + 2 H2O + NAD(+) => H(+) + NADH + L-glutamate | cytoplasm | 1.5.1.12 | PUTA_ECOLI | -
RED78552D | H2O + fumarate <=> (S)-malate | cytoplasm | 4.2.1.2 | FUMA_ECOLI or FUMB_ECOLI or FUMC_ECOLI | -
RA3DDFF9E | CoA + succinate + ATP <=> ADP + phosphate + succinyl-CoA | cytoplasm | 6.2.1.5 | SUCC_ECOLI and SUCD_ECOLI | -
RFA5C4F15 | H2O + acetyl-CoA + oxaloacetate => H(+) + CoA + citrate | cytoplasm | 2.3.3.1, 2.3.3.16, 2.3.3.3 | CISY_ECOLI | -
RCB2584A5 | citrate <=> H2O + cis-aconitate | cytoplasm | 4.2.1.3 | ACNA_ECOLI or ACNB_ECOLI | -
R79C39036 | H2O + cis-aconitate <=> isocitrate | cytoplasm | 4.2.1.3 | ACNA_ECOLI or ACNB_ECOLI | -

Genes: MDH_ECOLI, PUTA_ECOLI, ACNA_ECOLI, ACNB_ECOLI, SUCC_ECOLI, SUCD_ECOLI, FUMA_ECOLI, FUMB_ECOLI, FUMC_ECOLI, CISY_ECOLI

Subsystem: seed:TCA Cycle/SuccinylCoA to Oxaloacetate